A KEGG organism pathway
Organism: Sediminicoccus rosea (Prokaryotes > Bacteria > Alphaproteobacteria > Sediminicoccus)
Projected from a reference pathway through KEGG orthologs, so not all of it need apply to this organism.

[Reaction sequence 1]
Step 1: ADP => dADP. dADP + Thioredoxin disulfide + H2O <=> Thioredoxin + ADP (R02017, EC 1.17.4.1). Catalysed by ribonucleoside-diphosphate reductase alpha chain: LHU95_14050; ribonucleoside-diphosphate reductase beta chain: LHU95_14055.
Step 2: dADP <=> dATP. ATP + dADP <=> ADP + dATP (R01137, EC 2.7.4.6). Catalysed by nucleoside-diphosphate kinase: ndk (LHU95_17550).
Step 3: New starting compound: GDP => dGDP. dGDP + Thioredoxin disulfide + H2O <=> GDP + Thioredoxin (R02019, EC 1.17.4.1). Catalysed by ribonucleoside-diphosphate reductase alpha chain: LHU95_14050; ribonucleoside-diphosphate reductase beta chain: LHU95_14055.
Step 4: dGDP <=> dGTP. ATP + dGDP <=> ADP + dGTP (R01857, EC 2.7.4.6). Catalysed by nucleoside-diphosphate kinase: ndk.
Step 5: New starting compound: CDP => dCDP. dCDP + Thioredoxin disulfide + H2O <=> Thioredoxin + CDP (R02024, EC 1.17.4.1). Catalysed by ribonucleoside-diphosphate reductase alpha chain: LHU95_14050; ribonucleoside-diphosphate reductase beta chain: LHU95_14055.
Step 6: dCDP <=> dCTP. ATP + dCDP <=> ADP + dCTP (R02326, EC 2.7.4.6). Catalysed by nucleoside-diphosphate kinase: ndk.
Step 7: New starting compound: UDP <=> dUDP. dUDP + Thioredoxin disulfide + H2O <=> Thioredoxin + UDP (R02018, EC 1.17.4.1). Catalysed by ribonucleoside-diphosphate reductase alpha chain: LHU95_14050; ribonucleoside-diphosphate reductase beta chain: LHU95_14055.
Step 8: dUDP <=> dUTP. ATP + dUDP <=> ADP + dUTP (R02331, EC 2.7.4.6). Catalysed by nucleoside-diphosphate kinase: ndk.

[Reaction sequence 2]
Step 1: UDP <=> dUDP. Reaction R02018 (LHU95_14050, LHU95_14055), as in step 7 of reaction sequence 1.
Step 2: dUDP <=> dUTP. Reaction R02331 (ndk), as in step 8 of reaction sequence 1.
Step 3: dUTP => dUMP. dUTP + H2O <=> dUMP + Diphosphate (R02100, EC 3.6.1.23). Catalysed by dUTP diphosphatase: dut (LHU95_05455).
Step 4: dUMP => dTMP. 5,10-Methylenetetrahydrofolate + dUMP + NADPH + H+ <=> Tetrahydrofolate + dTMP + NADP+ (R06613, EC 2.1.1.148). Catalysed by thymidylate synthase (FAD): thyX (LHU95_12985).
Step 5: dTMP => dTDP. ATP + dTMP <=> ADP + dTDP (R02094, EC 2.7.4.9). Catalysed by dTMP kinase: tmk (LHU95_12335).
Step 6: dTDP <=> dTTP. ATP + dTDP <=> ADP + dTTP (R02093, EC 2.7.4.6). Catalysed by nucleoside-diphosphate kinase: ndk.

[Reaction sequence 3]
Step 1: IMP => Xanthosine 5'-phosphate. IMP + NAD+ + H2O <=> Xanthosine 5'-phosphate + NADH + H+ (R01130, EC 1.1.1.205). Catalysed by IMP dehydrogenase: guaB (LHU95_16290).
Step 2: Xanthosine 5'-phosphate => GMP. ATP + Xanthosine 5'-phosphate + Ammonia <=> AMP + Diphosphate + GMP (R01230, EC 6.3.5.2). Catalysed by GMP synthase (glutamine-hydrolysing): guaA (LHU95_16315). Alternatively: ATP + Xanthosine 5'-phosphate + L-Glutamine + H2O <=> AMP + Diphosphate + GMP + L-Glutamate (R01231, EC 6.3.5.2). Catalysed by GMP synthase (glutamine-hydrolysing): guaA.
Step 3: GMP <=> GDP. ATP + GMP <=> ADP + GDP (R00332, EC 2.7.4.8). Catalysed by guanylate kinase: gmk (LHU95_17620).
Step 4: GDP <=> GTP. ATP + GDP <=> ADP + GTP (R00330, EC 2.7.4.6). Catalysed by nucleoside-diphosphate kinase: ndk.

[Reaction sequence 4]
Step 1: UMP <=> UDP. ATP + UMP <=> ADP + UDP (R00158, EC 2.7.4.22). Catalysed by uridylate kinase: pyrH (LHU95_17215).
Step 2: UDP <=> UTP. ATP + UDP <=> ADP + UTP (R00156, EC 2.7.4.6). Catalysed by nucleoside-diphosphate kinase: ndk.
Step 3: UTP => CTP. ATP + UTP + Ammonia <=> ADP + Orthophosphate + CTP (R00571, EC 6.3.4.2). Catalysed by CTP synthase: LHU95_11815. Alternatively: ATP + UTP + L-Glutamine + H2O <=> ADP + Orthophosphate + CTP + L-Glutamate (R00573, EC 6.3.4.2). Catalysed by CTP synthase: LHU95_11815.
Step 4: CTP <=> CDP. ATP + CDP <=> ADP + CTP (R00570, EC 2.7.4.6). Catalysed by nucleoside-diphosphate kinase: ndk.

[Reaction sequence 5 (genes listed for only part of it)]
Step 1: AMP => IMP. Reaction R00181. No gene is listed for this step.
Step 2: IMP => Inosine. IMP + H2O <=> Inosine + Orthophosphate (R01126, EC 3.1.3.5). Catalysed by 5'-nucleotidase / UDP-sugar diphosphatase: LHU95_23150.
Step 3: From the substrate of step 1: AMP => Adenosine. AMP + H2O <=> Adenosine + Orthophosphate (R00183, EC 3.1.3.5). Catalysed by 5'-nucleotidase / UDP-sugar diphosphatase: LHU95_23150.
Step 4: Adenosine => Inosine. Adenosine + H2O <=> Inosine + Ammonia (R01560, EC 3.5.4.4). Catalysed by purine-nucleoside/S-methyl-5'-thioadenosine phosphorylase / adenosine deaminase: pgeF (LHU95_11425).
Step 5: Inosine <=> Hypoxanthine. Inosine + Orthophosphate <=> Hypoxanthine + alpha-D-Ribose 1-phosphate (R01863, EC 2.4.2.1). Catalysed by purine-nucleoside/S-methyl-5'-thioadenosine phosphorylase / adenosine deaminase: pgeF.
Step 6: Hypoxanthine => Xanthine. Hypoxanthine + NAD+ + H2O <=> Xanthine + NADH + H+ (R01768, EC 1.17.1.4). Catalysed by xanthine dehydrogenase small subunit: LHU95_21440; xanthine dehydrogenase large subunit: xdhB (LHU95_21445).
Step 7: Xanthine => Urate. Xanthine + NAD+ + H2O <=> Urate + NADH + H+ (R02103, EC 1.17.1.4). Catalysed by xanthine dehydrogenase small subunit: LHU95_21440; xanthine dehydrogenase large subunit: xdhB.

[Reaction sequence 6]
Step 1: IMP => N6-(1,2-Dicarboxyethyl)-AMP. GTP + IMP + L-Aspartate <=> GDP + Orthophosphate + N6-(1,2-Dicarboxyethyl)-AMP (R01135, EC 6.3.4.4). Catalysed by adenylosuccinate synthase: LHU95_18250.
Step 2: N6-(1,2-Dicarboxyethyl)-AMP => AMP. N6-(1,2-Dicarboxyethyl)-AMP <=> Fumarate + AMP (R01083, EC 4.3.2.2). Catalysed by adenylosuccinate lyase: purB (LHU95_19305).
Step 3: AMP <=> ADP. ATP + AMP <=> 2 ADP (R00127, EC 2.7.4.3). Catalysed by adenylate kinase: LHU95_17720.
Step 4: ADP <=> ATP. ATP + NDP <=> ADP + Nucleoside triphosphate (R00331, EC 2.7.4.6). Catalysed by nucleoside-diphosphate kinase: ndk.

[Reaction sequence 7]
Step 1: GMP => Guanosine. GMP + H2O <=> Guanosine + Orthophosphate (R01227, EC 3.1.3.5). Catalysed by 5'-nucleotidase / UDP-sugar diphosphatase: LHU95_23150.
Step 2: Guanosine <=> Guanine. Guanosine + Orthophosphate <=> Guanine + alpha-D-Ribose 1-phosphate (R02147, EC 2.4.2.1). Catalysed by purine-nucleoside/S-methyl-5'-thioadenosine phosphorylase / adenosine deaminase: pgeF.
Step 3: Guanine => Xanthine. Guanine + H2O <=> Xanthine + Ammonia (R01676, EC 3.5.4.3). Catalysed by guanine deaminase: LHU95_06495.
Step 4: Xanthine => Urate. Reaction R02103 (LHU95_21440, xdhB), as in step 7 of reaction sequence 5.

[Further reactions]
Adenine <=> AMP. AMP + Diphosphate <=> Adenine + 5-Phospho-alpha-D-ribose 1-diphosphate (R00190, EC 2.4.2.7). Catalysed by adenine phosphoribosyltransferase: LHU95_19130.
dGTP => Deoxyguanosine. dGTP + H2O <=> Deoxyguanosine + Triphosphate (R01856, EC 3.1.5.1). Catalysed by dGTPase: LHU95_14280.
dGMP => Deoxyguanosine. dGMP + H2O <=> Deoxyguanosine + Orthophosphate (R01968, EC 3.1.3.5). Catalysed by 5'-nucleotidase / UDP-sugar diphosphatase: LHU95_23150.
Guanine => GMP. GMP + Diphosphate <=> Guanine + 5-Phospho-alpha-D-ribose 1-diphosphate (R01229, EC 2.4.2.22). Catalysed by xanthine phosphoribosyltransferase: gpt (LHU95_06525).
dGMP <=> dGDP. ATP + dGMP <=> ADP + dGDP (R02090, EC 2.7.4.8). Catalysed by guanylate kinase: gmk.
Cytosine => Uracil. Cytosine + H2O <=> Uracil + Ammonia (R00974, EC 3.5.4.1). Catalysed by cytosine/creatinine deaminase: LHU95_01630, LHU95_22580.
Uracil => UMP. UMP + Diphosphate <=> Uracil + 5-Phospho-alpha-D-ribose 1-diphosphate (R00966, EC 2.4.2.9). Catalysed by uracil phosphoribosyltransferase: upp (LHU95_06485).
UMP => Uridine. UMP + H2O <=> Uridine + Orthophosphate (R00963, EC 3.1.3.5). Catalysed by 5'-nucleotidase / UDP-sugar diphosphatase: LHU95_23150.
CMP => Cytidine. CMP + H2O <=> Cytidine + Orthophosphate (R00511, EC 3.1.3.5). Catalysed by 5'-nucleotidase / UDP-sugar diphosphatase: LHU95_23150.
CMP <=> CDP. ATP + CMP <=> ADP + CDP (R00512, EC 2.7.4.25). Catalysed by CMP/dCMP kinase: cmk (LHU95_02225).
dUMP => dUDP. ATP + dUMP <=> ADP + dUDP (R02098, EC 2.7.4.9). Catalysed by dTMP kinase: tmk.
dUMP => Deoxyuridine. dUMP + H2O <=> Deoxyuridine + Orthophosphate (R02102, EC 3.1.3.5). Catalysed by 5'-nucleotidase / UDP-sugar diphosphatase: LHU95_23150.
dCMP => Deoxycytidine. dCMP + H2O <=> Deoxycytidine + Orthophosphate (R01664, EC 3.1.3.5). Catalysed by 5'-nucleotidase / UDP-sugar diphosphatase: LHU95_23150.
dCMP <=> dCDP. ATP + dCMP <=> ADP + dCDP (R01665, EC 2.7.4.25). Catalysed by CMP/dCMP kinase: cmk.
dCTP => dUTP. dCTP + H2O <=> dUTP + Ammonia (R02325, EC 3.5.4.13). Catalysed by dCTP deaminase: dcd (LHU95_13150).
dTMP => Thymidine. dTMP + H2O <=> Thymidine + Orthophosphate (R01569, EC 3.1.3.5). Catalysed by 5'-nucleotidase / UDP-sugar diphosphatase: LHU95_23150.
dTTP => dTMP. dTTP + H2O <=> dTMP + Diphosphate (R11323, EC 3.6.1.9, 3.6.1.-). Catalysed by nucleoside triphosphate diphosphatase: mazG (LHU95_12310); nucleoside triphosphate pyrophosphatase: LHU95_00015, LHU95_08435.
Adenosine <=> Adenine. Adenosine + Orthophosphate <=> Adenine + alpha-D-Ribose 1-phosphate (R01561, EC 2.4.2.1). Catalysed by purine-nucleoside/S-methyl-5'-thioadenosine phosphorylase / adenosine deaminase: pgeF.
Xanthine => Xanthosine 5'-phosphate. Xanthosine 5'-phosphate + Diphosphate <=> Xanthine + 5-Phospho-alpha-D-ribose 1-diphosphate (R02142, EC 2.4.2.22). Catalysed by xanthine phosphoribosyltransferase: gpt.
Xanthosine 5'-phosphate => Xanthosine. Xanthosine 5'-phosphate + H2O <=> Xanthosine + Orthophosphate (R02719, EC 3.1.3.5). Catalysed by 5'-nucleotidase / UDP-sugar diphosphatase: LHU95_23150.
ATP => AMP. ATP + H2O <=> AMP + Diphosphate (R00087, EC 3.6.1.9). Catalysed by nucleoside triphosphate diphosphatase: mazG.
GTP => GMP. GTP + H2O <=> GMP + Diphosphate (R00426, EC 3.6.1.9). Catalysed by nucleoside triphosphate diphosphatase: mazG.
UTP => UMP. UTP + H2O <=> UMP + Diphosphate (R00662, EC 3.6.1.9, 3.6.1.-). Catalysed by nucleoside triphosphate diphosphatase: mazG; nucleoside triphosphate pyrophosphatase: LHU95_00015, LHU95_08435.
CTP => CMP. CTP + H2O <=> CMP + Diphosphate (R00515, EC 3.6.1.9, 3.6.1.-). Catalysed by nucleoside triphosphate diphosphatase: mazG; nucleoside triphosphate pyrophosphatase: LHU95_00015, LHU95_08435.
XTP => Xanthosine 5'-phosphate. XTP + H2O <=> Xanthosine 5'-phosphate + Diphosphate (R02720, EC 3.6.1.66). Catalysed by XTP/dITP diphosphohydrolase: LHU95_23230.
dIDP <=> dITP. ATP + dIDP <=> ADP + dITP (R03530, EC 2.7.4.6). Catalysed by nucleoside-diphosphate kinase: ndk.
dITP => 2'-Deoxyinosine 5'-phosphate. dITP + H2O <=> 2'-Deoxyinosine 5'-phosphate + Diphosphate (R03531, EC 3.6.1.66). Catalysed by XTP/dITP diphosphohydrolase: LHU95_23230.
2'-Deoxyinosine 5'-phosphate => Deoxyinosine. 2'-Deoxyinosine 5'-phosphate + H2O <=> Deoxyinosine + Orthophosphate (R12958, EC 3.1.3.5). Catalysed by 5'-nucleotidase / UDP-sugar diphosphatase: LHU95_23150.
IDP <=> ITP. ATP + IDP <=> ADP + ITP (R00722, EC 2.7.4.6). Catalysed by nucleoside-diphosphate kinase: ndk.
dAMP <=> dADP. ATP + dAMP <=> ADP + dADP (R01547, EC 2.7.4.3). Catalysed by adenylate kinase: LHU95_17720.
dAMP => Deoxyadenosine. dAMP + H2O <=> Deoxyadenosine + Orthophosphate (R02088, EC 3.1.3.5). Catalysed by 5'-nucleotidase / UDP-sugar diphosphatase: LHU95_23150.

Name of this pathway: Nucleotide metabolism - Sediminicoccus rosea
KEGG pathway srf01232
Class: Pathway map

[Modules complete in this genome]
Adenine ribonucleotide biosynthesis, IMP => ADP,ATP (M00049)
Guanine ribonucleotide biosynthesis, IMP => GDP,GTP (M00050)
Pyrimidine ribonucleotide biosynthesis, UMP => UDP/UTP,CDP/CTP (M00052)
Deoxyribonucleotide biosynthesis, ADP/GDP/CDP/UDP => dATP/dGTP/dCTP/dUTP (M00053)
Pyrimidine deoxyribonucleotide biosynthesis, UDP => dTTP (M00938)
Guanine ribonucleotide degradation, GMP => Urate (M00959)
Adenine ribonucleotide degradation, AMP => Urate (M00958)
